Pyrimidine catabolism in Finegoldia magna ATCC 29328
Subsystem of AGORA2 Finegoldia magna ATCC 29328, a genome-scale metabolic model of Finegoldia magna ATCC 29328, version 2.01. It holds 7 reactions and 10 genes.

reaction | equation | compartment | EC | gene rule | PMID
CYTD: Cytidine Deaminase | Cytidine + H2O + H+ => Ammonium + Uridine | cytosol | 3.5.4.5 | g.927.peg.1766 or g.927.peg.1821 | -
PYNP2r: Pyrimidine-Nucleoside Phosphorylase (Uracil) | phosphate + Uridine <=> alpha-D-Ribose 1-phosphate + uracil | cytosol | 2.4.2.2, 2.4.2.3 | g.927.peg.899 or g.927.peg.1285 | -
DCMPDAi: dCMP deaminase irreversible | dCMP + H2O + H+ => dUMP + Ammonium | cytosol | - | g.927.peg.434 | -
DCTPAH: dCTP aminohydrolase (dUMP-forming) | dCTP + 2 H2O => dUMP + Ammonium + Diphosphate | cytosol | - | g.927.peg.1766 | -
DCYTD: Deoxycytidine Deaminase | Deoxycytidine + H2O + H+ => Deoxyuridine + Ammonium | cytosol | 3.5.4.5 | g.927.peg.1766 or g.927.peg.1821 | -
DHORDnad: NAD dependent dihydoorotic acid dehydrogenase | (S)-dihydroorotate + NAD+ => H+ + NADH + Orotate | cytosol | - | 334413.6.929_10.peg or 334413.6.930_11.peg | -
DUTPDP: DUTP Diphosphatase | dUTP + H2O => dUMP + H+ + Diphosphate | cytosol | 3.6.1.-, 3.6.1.23, 3.6.1.9 | (g.927.peg.1132 or g.927.peg.1077) or g.927.peg.1304 | -

Genes: g.927.peg.1766, g.927.peg.1821, g.927.peg.434, 334413.6.929_10.peg, 334413.6.930_11.peg, g.927.peg.1132, g.927.peg.1077, g.927.peg.1304, g.927.peg.899, g.927.peg.1285